One subsystem of AGORA2 Arcobacter butzleri RM4018, a genome-scale metabolic model of Arcobacter butzleri RM4018, version 2.01: 6 reactions and 6 genes.

1. 3, 4-Dihydroxyphenylethyleneglycol:NAD+ Oxidoreductase, EC 1.1.1.1
   3,4-Dihydroxymandelaldehyde + H+ + NADH <=> 3,4-Dihydroxyphenylethyleneglycol + NAD+  (cytosol)
   Genes: g.1095.peg.2068
   Rhea 31150; KEGG R04880; MetaNetX MNXR94833

2. Arogenate dehydrogenase (NAD+), EC 1.3.1.43
   L-Arogenate + NAD+ <=> CO2 + NADH + L-tyrosine  (cytosol)
   Genes: 367737.6.1197_24.peg
   MetaNetX MNXR7251

3. L tyrosine phenol lyase deaminating pyruvate forming, EC 4.1.99.19
   H2O + L-tyrosine => Ammonium + Phenol + Pyruvate  (cytosol)
   MetaNetX MNXR93683

4. Tyrosine Transaminase, EC 2.6.1.1, 2.6.1.5, 2.6.1.57, 2.6.1.9
   2-Oxoglutarate + L-tyrosine <=> 3-(4-hydroxyphenyl)pyruvate + L-glutamate  (cytosol)
   Genes: 367737.6.156_21.peg or 367737.6.2081_17_20.peg or 367737.6.2081_17_20.peg or 367737.6.911_21.peg
   KEGG R00734; MetaNetX MNXR105000

5. prephenate dehydrogenase, EC 1.3.1.12
   NAD+ + Prephenate => 3-(4-hydroxyphenyl)pyruvate + CO2 + NADH  (cytosol)
   Genes: 367737.6.1197_24.peg
   MetaNetX MNXR4402

6. PrephenateNADP+ oxidoreductase(decarboxylating), EC 1.3.1.13
   NADP+ + Prephenate => 3-(4-hydroxyphenyl)pyruvate + CO2 + NADPH  (cytosol)
   Genes: g.1095.peg.879
   MetaNetX MNXR4403

Subsystem: Tyrosine metabolism